Path2Models BMID000000142369: Fructose and mannose metabolism
Organism: Mycobacterium bovis BCG str. Korea 1168P
11 reactions and 9 genes.
The model assigns no subsystems; reactions are grouped by the KEGG pathway of their KEGG reaction, so a group may be only a fragment of its pathway. Arrows are two-way because the pipeline did not curate directions.

1. D-fructose-1,6-bisphosphate D-glyceraldehyde-3-phosphate-lyase (glycerone-phosphate-forming) (MNXR2184_i), EC 4.1.2.13
   D-fructofuranose 1,6-bisphosphate(4-) ⇌ D-glyceraldehyde 3-phosphate + glycerone phosphate  (intracellular)
   Genes: K60_003830

2. D-glyceraldehyde-3-phosphate aldose-ketose-isomerase (MNXR5115_i), EC 5.3.1.1
   glycerone phosphate ⇌ D-glyceraldehyde 3-phosphate  (intracellular)
   Genes: K60_015400

3. D-Fructose 1-phosphate D-glyceraldehyde-3-phosphate-lyase (MNXR2185_i), EC 4.1.2.13
   D-glyceraldehyde + glycerone phosphate ⇌ D-fructofuranose 1-phosphate(2-)  (intracellular)
   Genes: K60_003830

4. L-Fuculose-1-phosphate lactaldehyde-lyase (MNXR2194_i), EC 4.1.2.17
   (S)-lactaldehyde + glycerone phosphate ⇌ L-fuculose 1-phosphate(2-)  (intracellular)
   Genes: K60_007750

5. ATP:D-fructose-6-phosphate 1-phosphotransferase (MNXR39694_i), EC 2.7.1.11
   H(+) + D-fructofuranose 1,6-bisphosphate(4-) + ADP ⇌ ATP + beta-D-fructofuranose 6-phosphate(2-)  (intracellular)
   Genes: K60_021080 or K60_031210 or K60_011840

6. D-Fructose-1,6-bisphosphate 1-phosphohydrolase (MNXR39683_i), EC 3.1.3.11
   H2O + D-fructofuranose 1,6-bisphosphate(4-) ⇌ beta-D-fructofuranose 6-phosphate(2-) + phosphate  (intracellular)
   Genes: K60_011840 or K60_021080 or K60_031210

7. D-mannose-6-phosphate aldose-ketose-isomerase (MNXR35641_i), EC 5.3.1.8
   beta-D-fructofuranose 6-phosphate(2-) ⇌ D-mannopyranose 6-phosphate(2-)  (intracellular)
   Genes: K60_033840

8. diphosphate:D-fructose-6-phosphate 1-phosphotransferase (MNXR39690_i), EC 2.7.1.90
   H(+) + D-fructofuranose 1,6-bisphosphate(4-) + phosphate ⇌ diphosphate(3-) + beta-D-fructofuranose 6-phosphate(2-)  (intracellular)
   Genes: K60_011840 or K60_021080 or K60_031210

9. GTP:alpha-D-mannose-1-phosphate guanylyltransferase (MNXR3412_i), EC 2.7.7.13
   H(+) + GTP + alpha-D-mannose 1-phosphate(2-) ⇌ diphosphate(3-) + GDP-alpha-D-mannose  (intracellular)
   Genes: K60_033940

10. GDP-mannose 4,6-hydro-lyase (GDP-4-dehydro-6-deoxy-D-mannose-forming) (MNXR2783_i), EC 4.2.1.47
   H2O + GDP-4-dehydro-6-deoxy-alpha-D-mannose(2-) ⇌ GDP-alpha-D-mannose  (intracellular)
   Genes: K60_001250

11. GDP:D-mannose-1-phosphate guanylyltransferase (MNXR55693_i), EC 2.7.7.22
   H(+) + GDP-alpha-D-mannose + phosphate ⇌ H(+) + GDP(2-) + alpha-D-mannose 1-phosphate(2-)  (intracellular)
   Genes: K60_033940